One subsystem of ecModel_batch (SysBioChalmers/EnzymeConstrained_humanModels), a genome-scale metabolic model of Homo sapiens: 308 reactions and 12 genes (part 1 of 2).

reaction | equation | compartment | EC | gene rule | PMID
(arm) | docosanoyl-CoA + FAD -> pmet_HMR_3107 | mitochondria | - | ACADVL or ACADM or ACAD9 | -
(No1) | 6.825e-06 prot_P49748 [extracellular] + pmet_HMR_3107 [mitochondria] -> (2E)-docosenoyl-CoA [mitochondria] + FADH2 [mitochondria] | several | - | ACADVL | -
(No1) | (2E)-docosenoyl-CoA [mitochondria] + H2O [mitochondria] + 4.9017e-08 prot_P30084 [extracellular] + 4.9017e-08 prot_P40939 [extracellular] + 4.9017e-08 prot_Q08426 [extracellular] -> 3-hydroxydocosanoyl-CoA [mitochondria] | several | - | HADHA and EHHADH and ECHS1 | -
(No1) | 3-hydroxydocosanoyl-CoA [mitochondria] + NAD+ [mitochondria] + 1.5288e-07 prot_P40939 [extracellular] + 1.5288e-07 prot_Q16836 [extracellular] + 1.5288e-07 prot_Q99714 [extracellular] -> 3-oxodocosanoyl-CoA [mitochondria] + H+ [mitochondria] + NADH [mitochondria] | several | - | HSD17B10 and HADHA and HADH | -
(No1) | 3-oxodocosanoyl-CoA [mitochondria] + CoA [mitochondria] + 1.8769e-05 prot_P40939 [extracellular] + 1.8769e-05 prot_P42765 [extracellular] + 1.8769e-05 prot_P55084 [extracellular] -> acetyl-CoA [mitochondria] + eicosanoyl-CoA [mitochondria] | several | - | HADHA and HADHB and ACAA2 | -
(arm) | eicosanoyl-CoA + FAD -> pmet_HMR_3111 | mitochondria | - | ACADVL or ACADM or ACAD9 | -
(No1) | 6.825e-06 prot_P49748 [extracellular] + pmet_HMR_3111 [mitochondria] -> (2E)-eicosenoyl-CoA [mitochondria] + FADH2 [mitochondria] | several | - | ACADVL | -
(No1) | (2E)-eicosenoyl-CoA [mitochondria] + H2O [mitochondria] + 4.9017e-08 prot_P30084 [extracellular] + 4.9017e-08 prot_P40939 [extracellular] + 4.9017e-08 prot_Q08426 [extracellular] -> 3-hydroxyeicosanoyl-CoA [mitochondria] | several | - | HADHA and EHHADH and ECHS1 | -
(No1) | 3-hydroxyeicosanoyl-CoA [mitochondria] + NAD+ [mitochondria] + 1.5288e-07 prot_P40939 [extracellular] + 1.5288e-07 prot_Q16836 [extracellular] + 1.5288e-07 prot_Q99714 [extracellular] -> 3-oxoeicosanoyl-CoA [mitochondria] + H+ [mitochondria] + NADH [mitochondria] | several | - | HSD17B10 and HADHA and HADH | -
(No1) | 3-oxoeicosanoyl-CoA [mitochondria] + CoA [mitochondria] + 1.8769e-05 prot_P40939 [extracellular] + 1.8769e-05 prot_P42765 [extracellular] + 1.8769e-05 prot_P55084 [extracellular] -> acetyl-CoA [mitochondria] + stearoyl-CoA [mitochondria] | several | - | HADHA and HADHB and ACAA2 | -
(arm) | FAD + stearoyl-CoA -> pmet_HMR_3115 | mitochondria | - | ACADVL or ACADM or ACAD9 | -
(No1) | 6.825e-06 prot_P49748 [extracellular] + pmet_HMR_3115 [mitochondria] -> (2E)-octadecenoyl-CoA [mitochondria] + FADH2 [mitochondria] | several | - | ACADVL | -
(No1) | (2E)-octadecenoyl-CoA [mitochondria] + H2O [mitochondria] + 4.9017e-08 prot_P30084 [extracellular] + 4.9017e-08 prot_P40939 [extracellular] + 4.9017e-08 prot_Q08426 [extracellular] -> 3-hydroxyoctadecanoyl-CoA [mitochondria] | several | - | HADHA and EHHADH and ECHS1 | -
(No1) | 3-hydroxyoctadecanoyl-CoA [mitochondria] + NAD+ [mitochondria] + 1.5288e-07 prot_P40939 [extracellular] + 1.5288e-07 prot_Q16836 [extracellular] + 1.5288e-07 prot_Q99714 [extracellular] -> 3-oxooctadecanoyl-CoA [mitochondria] + H+ [mitochondria] + NADH [mitochondria] | several | - | HSD17B10 and HADHA and HADH | -
(No1) | 3-oxooctadecanoyl-CoA [mitochondria] + CoA [mitochondria] + 1.8769e-05 prot_P40939 [extracellular] + 1.8769e-05 prot_P42765 [extracellular] + 1.8769e-05 prot_P55084 [extracellular] -> acetyl-CoA [mitochondria] + palmitoyl-CoA [mitochondria] | several | - | HADHA and HADHB and ACAA2 | -
(arm) | FAD + palmitoyl-CoA -> pmet_HMR_3121 | mitochondria | - | ACADVL or ACADM or ACAD9 | -
(No1) | 0.00012801 prot_P49748 [extracellular] + pmet_HMR_3121 [mitochondria] -> (2E)-hexadecenoyl-CoA [mitochondria] + FADH2 [mitochondria] | several | - | ACADVL | -
(No1) | (2E)-hexadecenoyl-CoA [mitochondria] + H2O [mitochondria] + 4.9017e-08 prot_P30084 [extracellular] + 4.9017e-08 prot_P40939 [extracellular] + 4.9017e-08 prot_Q08426 [extracellular] -> (S)-3-hydroxyhexadecanoyl-CoA [mitochondria] | several | - | HADHA and EHHADH and ECHS1 | -
(No1) | (S)-3-hydroxyhexadecanoyl-CoA [mitochondria] + NAD+ [mitochondria] + 1.5288e-07 prot_P40939 [extracellular] + 1.5288e-07 prot_Q16836 [extracellular] + 1.5288e-07 prot_Q99714 [extracellular] -> 3-oxopalmitoyl-CoA [mitochondria] + H+ [mitochondria] + NADH [mitochondria] | several | - | HSD17B10 and HADHA and HADH | -
(No1) | 3-oxopalmitoyl-CoA [mitochondria] + CoA [mitochondria] + 1.8769e-05 prot_P40939 [extracellular] + 1.8769e-05 prot_P42765 [extracellular] + 1.8769e-05 prot_P55084 [extracellular] -> acetyl-CoA [mitochondria] + myristoyl-CoA [mitochondria] | several | - | HADHA and HADHB and ACAA2 | -
(arm) | FAD + myristoyl-CoA -> pmet_HMR_3128 | mitochondria | - | ACADVL or ACADM or ACAD9 | -
(No1) | 6.825e-06 prot_P49748 [extracellular] + pmet_HMR_3128 [mitochondria] -> (2E)-tetradecenoyl-CoA [mitochondria] + FADH2 [mitochondria] | several | - | ACADVL | -
(No2) | 1.4468e-05 prot_P11310 [extracellular] + pmet_HMR_3128 [mitochondria] -> (2E)-tetradecenoyl-CoA [mitochondria] + FADH2 [mitochondria] | several | - | ACADM | -
(No3) | 2.8637e-08 prot_Q9H845 [extracellular] + pmet_HMR_3128 [mitochondria] -> (2E)-tetradecenoyl-CoA [mitochondria] + FADH2 [mitochondria] | several | - | ACAD9 | -
(No2) | 1.4468e-05 prot_P11310 [extracellular] + pmet_HMR_3121 [mitochondria] -> (2E)-hexadecenoyl-CoA [mitochondria] + FADH2 [mitochondria] | several | - | ACADM | -
(No3) | 2.8637e-08 prot_Q9H845 [extracellular] + pmet_HMR_3121 [mitochondria] -> (2E)-hexadecenoyl-CoA [mitochondria] + FADH2 [mitochondria] | several | - | ACAD9 | -
(No2) | 1.4468e-05 prot_P11310 [extracellular] + pmet_HMR_3115 [mitochondria] -> (2E)-octadecenoyl-CoA [mitochondria] + FADH2 [mitochondria] | several | - | ACADM | -
(No3) | 2.8637e-08 prot_Q9H845 [extracellular] + pmet_HMR_3115 [mitochondria] -> (2E)-octadecenoyl-CoA [mitochondria] + FADH2 [mitochondria] | several | - | ACAD9 | -
(No2) | 1.4468e-05 prot_P11310 [extracellular] + pmet_HMR_3111 [mitochondria] -> (2E)-eicosenoyl-CoA [mitochondria] + FADH2 [mitochondria] | several | - | ACADM | -
(No3) | 2.8637e-08 prot_Q9H845 [extracellular] + pmet_HMR_3111 [mitochondria] -> (2E)-eicosenoyl-CoA [mitochondria] + FADH2 [mitochondria] | several | - | ACAD9 | -
(No2) | 1.4468e-05 prot_P11310 [extracellular] + pmet_HMR_3107 [mitochondria] -> (2E)-docosenoyl-CoA [mitochondria] + FADH2 [mitochondria] | several | - | ACADM | -
(No3) | 2.8637e-08 prot_Q9H845 [extracellular] + pmet_HMR_3107 [mitochondria] -> (2E)-docosenoyl-CoA [mitochondria] + FADH2 [mitochondria] | several | - | ACAD9 | -
(No1) | (S)-3-hydroxytetradecanoyl-CoA [mitochondria] + NAD+ [mitochondria] + 1.5288e-07 prot_P40939 [extracellular] + 1.5288e-07 prot_Q16836 [extracellular] + 1.5288e-07 prot_Q99714 [extracellular] -> 3-oxotetradecanoyl-CoA [mitochondria] + H+ [mitochondria] + NADH [mitochondria] | several | - | HSD17B10 and HADHA and HADH | -
(No1) | 3-oxotetradecanoyl-CoA [mitochondria] + CoA [mitochondria] + 1.8769e-05 prot_P40939 [extracellular] + 1.8769e-05 prot_P42765 [extracellular] + 1.8769e-05 prot_P55084 [extracellular] -> acetyl-CoA [mitochondria] + lauroyl-CoA [mitochondria] | several | - | HADHA and HADHB and ACAA2 | -
(arm) | FAD + lauroyl-CoA -> pmet_HMR_3135 | mitochondria | - | ACADVL or ACADM or ACAD9 | -
(No1) | 6.825e-06 prot_P49748 [extracellular] + pmet_HMR_3135 [mitochondria] -> (2E)-dodecenoyl-CoA [mitochondria] + FADH2 [mitochondria] | several | - | ACADVL | -
(No2) | 1.4468e-05 prot_P11310 [extracellular] + pmet_HMR_3135 [mitochondria] -> (2E)-dodecenoyl-CoA [mitochondria] + FADH2 [mitochondria] | several | - | ACADM | -
(No3) | 2.8637e-08 prot_Q9H845 [extracellular] + pmet_HMR_3135 [mitochondria] -> (2E)-dodecenoyl-CoA [mitochondria] + FADH2 [mitochondria] | several | - | ACAD9 | -
(No1) | (S)-3-hydroxydodecanoyl-CoA [mitochondria] + NAD+ [mitochondria] + 1.5288e-07 prot_P40939 [extracellular] + 1.5288e-07 prot_Q16836 [extracellular] + 1.5288e-07 prot_Q99714 [extracellular] -> 3-oxododecanoyl-CoA [mitochondria] + H+ [mitochondria] + NADH [mitochondria] | several | - | HSD17B10 and HADHA and HADH | -
(No1) | 3-oxododecanoyl-CoA [mitochondria] + CoA [mitochondria] + 1.8769e-05 prot_P40939 [extracellular] + 1.8769e-05 prot_P42765 [extracellular] + 1.8769e-05 prot_P55084 [extracellular] -> acetyl-CoA [mitochondria] + decanoyl-CoA [mitochondria] | several | - | HADHA and HADHB and ACAA2 | -
(arm) | decanoyl-CoA + FAD -> pmet_HMR_3142 | mitochondria | - | ACADM or ACAD9 | -
(No1) | 2.3742e-05 prot_P11310 [extracellular] + pmet_HMR_3142 [mitochondria] -> (2E)-decenoyl-CoA [mitochondria] + FADH2 [mitochondria] | several | - | ACADM | -
(No2) | 2.8637e-08 prot_Q9H845 [extracellular] + pmet_HMR_3142 [mitochondria] -> (2E)-decenoyl-CoA [mitochondria] + FADH2 [mitochondria] | several | - | ACAD9 | -
(No1) | (S)-hydroxydecanoyl-CoA [mitochondria] + NAD+ [mitochondria] + 1.5288e-07 prot_P40939 [extracellular] + 1.5288e-07 prot_Q16836 [extracellular] + 1.5288e-07 prot_Q99714 [extracellular] -> 3-oxodecanoyl-CoA [mitochondria] + H+ [mitochondria] + NADH [mitochondria] | several | - | HSD17B10 and HADHA and HADH | -
(No1) | 3-oxodecanoyl-CoA [mitochondria] + CoA [mitochondria] + 1.8769e-05 prot_P40939 [extracellular] + 1.8769e-05 prot_P42765 [extracellular] + 1.8769e-05 prot_P55084 [extracellular] -> acetyl-CoA [mitochondria] + octanoyl-CoA [mitochondria] | several | - | HADHA and HADHB and ACAA2 | -
(arm) | FAD + octanoyl-CoA -> pmet_HMR_3149 | mitochondria | - | ACADM or ACAD9 | -
(No1) | 1.4468e-05 prot_P11310 [extracellular] + pmet_HMR_3149 [mitochondria] -> (2E)-octenoyl-CoA [mitochondria] + FADH2 [mitochondria] | several | - | ACADM | -
(No1) | (2E)-octenoyl-CoA [mitochondria] + H2O [mitochondria] + 4.9017e-08 prot_P30084 [extracellular] + 4.9017e-08 prot_P40939 [extracellular] + 4.9017e-08 prot_Q08426 [extracellular] -> (S)-hydroxyoctanoyl-CoA [mitochondria] | several | - | HADHA and EHHADH and ECHS1 | -
(No1) | (S)-hydroxyoctanoyl-CoA [mitochondria] + NAD+ [mitochondria] + 1.5288e-07 prot_P40939 [extracellular] + 1.5288e-07 prot_Q16836 [extracellular] + 1.5288e-07 prot_Q99714 [extracellular] -> 3-oxooctanoyl-CoA [mitochondria] + H+ [mitochondria] + NADH [mitochondria] | several | - | HSD17B10 and HADHA and HADH | -
(No1) | 3-oxooctanoyl-CoA [mitochondria] + CoA [mitochondria] + 1.8769e-05 prot_P40939 [extracellular] + 1.8769e-05 prot_P42765 [extracellular] + 1.8769e-05 prot_P55084 [extracellular] -> acetyl-CoA [mitochondria] + hexanoyl-CoA [mitochondria] | several | - | HADHA and HADHB and ACAA2 | -
(No1) | FAD [mitochondria] + hexanoyl-CoA [mitochondria] + 1.6534e-05 prot_P45954 [extracellular] -> (2E)-hexenoyl-CoA [mitochondria] + FADH2 [mitochondria] | several | - | ACADSB | -
(No1) | (2E)-hexenoyl-CoA [mitochondria] + H2O [mitochondria] + 4.9017e-08 prot_P30084 [extracellular] + 4.9017e-08 prot_P40939 [extracellular] + 4.9017e-08 prot_Q08426 [extracellular] -> (S)-hydroxyhexanoyl-CoA [mitochondria] | several | - | HADHA and EHHADH and ECHS1 | -
(No1) | (S)-hydroxyhexanoyl-CoA [mitochondria] + NAD+ [mitochondria] + 1.5288e-07 prot_P40939 [extracellular] + 1.5288e-07 prot_Q16836 [extracellular] + 1.5288e-07 prot_Q99714 [extracellular] -> 3-oxohexanoyl-CoA [mitochondria] + H+ [mitochondria] + NADH [mitochondria] | several | - | HSD17B10 and HADHA and HADH | -
(No1) | 3-oxohexanoyl-CoA [mitochondria] + CoA [mitochondria] + 1.8769e-05 prot_P40939 [extracellular] + 1.8769e-05 prot_P42765 [extracellular] + 1.8769e-05 prot_P55084 [extracellular] -> acetyl-CoA [mitochondria] + butyryl-CoA [mitochondria] | several | - | HADHA and HADHB and ACAA2 | -
(No2) | 2.8637e-08 prot_Q9H845 [extracellular] + pmet_HMR_3149 [mitochondria] -> (2E)-octenoyl-CoA [mitochondria] + FADH2 [mitochondria] | several | - | ACAD9 | -
(arm) | (9E)-tetradecenoyl-CoA + 6 CoA + 5 FAD + 6 H2O + 6 NAD+ -> pmet_HMR_3398 | mitochondria | - | ACAA1 or HSD17B10 or ACADVL or HADHA or ACADM or ECHS1 or HADHB or HADH or ACAA2 or ACAD9 | -
(No1) | 1.8769e-05 prot_P09110 [extracellular] + pmet_HMR_3398 [mitochondria] -> 7 acetyl-CoA [mitochondria] + 5 FADH2 [mitochondria] + 6 H+ [mitochondria] + 6 NADH [mitochondria] | several | - | ACAA1 | -
(No2) | 9.1726e-07 prot_Q99714 [extracellular] + pmet_HMR_3398 [mitochondria] -> 7 acetyl-CoA [mitochondria] + 5 FADH2 [mitochondria] + 6 H+ [mitochondria] + 6 NADH [mitochondria] | several | - | HSD17B10 | -
(No3) | 6.825e-06 prot_P49748 [extracellular] + pmet_HMR_3398 [mitochondria] -> 7 acetyl-CoA [mitochondria] + 5 FADH2 [mitochondria] + 6 H+ [mitochondria] + 6 NADH [mitochondria] | several | - | ACADVL | -
(No4) | 2.3837e-06 prot_P40939 [extracellular] + pmet_HMR_3398 [mitochondria] -> 7 acetyl-CoA [mitochondria] + 5 FADH2 [mitochondria] + 6 H+ [mitochondria] + 6 NADH [mitochondria] | several | - | HADHA | -
(No5) | 1.4468e-05 prot_P11310 [extracellular] + pmet_HMR_3398 [mitochondria] -> 7 acetyl-CoA [mitochondria] + 5 FADH2 [mitochondria] + 6 H+ [mitochondria] + 6 NADH [mitochondria] | several | - | ACADM | -
(No6) | 4.9017e-08 prot_P30084 [extracellular] + pmet_HMR_3398 [mitochondria] -> 7 acetyl-CoA [mitochondria] + 5 FADH2 [mitochondria] + 6 H+ [mitochondria] + 6 NADH [mitochondria] | several | - | ECHS1 | -
(No7) | 1.8769e-05 prot_P55084 [extracellular] + pmet_HMR_3398 [mitochondria] -> 7 acetyl-CoA [mitochondria] + 5 FADH2 [mitochondria] + 6 H+ [mitochondria] + 6 NADH [mitochondria] | several | - | HADHB | -
(No8) | 9.1726e-07 prot_Q16836 [extracellular] + pmet_HMR_3398 [mitochondria] -> 7 acetyl-CoA [mitochondria] + 5 FADH2 [mitochondria] + 6 H+ [mitochondria] + 6 NADH [mitochondria] | several | - | HADH | -
(No9) | 1.8769e-05 prot_P42765 [extracellular] + pmet_HMR_3398 [mitochondria] -> 7 acetyl-CoA [mitochondria] + 5 FADH2 [mitochondria] + 6 H+ [mitochondria] + 6 NADH [mitochondria] | several | - | ACAA2 | -
(No10) | 2.8637e-08 prot_Q9H845 [extracellular] + pmet_HMR_3398 [mitochondria] -> 7 acetyl-CoA [mitochondria] + 5 FADH2 [mitochondria] + 6 H+ [mitochondria] + 6 NADH [mitochondria] | several | - | ACAD9 | -
(arm) | (13Z)-octadecenoyl-CoA + 8 CoA + 7 FAD + 8 H2O + 8 NAD+ -> pmet_HMR_3406 | mitochondria | - | ACAA1 or HSD17B10 or ACADVL or HADHA or ACADM or ECHS1 or HADHB or HADH or ACAA2 or ACAD9 | -
(No1) | 1.8769e-05 prot_P09110 [extracellular] + pmet_HMR_3406 [mitochondria] -> 9 acetyl-CoA [mitochondria] + 7 FADH2 [mitochondria] + 8 H+ [mitochondria] + 8 NADH [mitochondria] | several | - | ACAA1 | -
(No2) | 1.223e-06 prot_Q99714 [extracellular] + pmet_HMR_3406 [mitochondria] -> 9 acetyl-CoA [mitochondria] + 7 FADH2 [mitochondria] + 8 H+ [mitochondria] + 8 NADH [mitochondria] | several | - | HSD17B10 | -
(No3) | 6.825e-06 prot_P49748 [extracellular] + pmet_HMR_3406 [mitochondria] -> 9 acetyl-CoA [mitochondria] + 7 FADH2 [mitochondria] + 8 H+ [mitochondria] + 8 NADH [mitochondria] | several | - | ACADVL | -
(No4) | 2.3837e-06 prot_P40939 [extracellular] + pmet_HMR_3406 [mitochondria] -> 9 acetyl-CoA [mitochondria] + 7 FADH2 [mitochondria] + 8 H+ [mitochondria] + 8 NADH [mitochondria] | several | - | HADHA | -
(No5) | 1.4468e-05 prot_P11310 [extracellular] + pmet_HMR_3406 [mitochondria] -> 9 acetyl-CoA [mitochondria] + 7 FADH2 [mitochondria] + 8 H+ [mitochondria] + 8 NADH [mitochondria] | several | - | ACADM | -
(No6) | 4.9017e-08 prot_P30084 [extracellular] + pmet_HMR_3406 [mitochondria] -> 9 acetyl-CoA [mitochondria] + 7 FADH2 [mitochondria] + 8 H+ [mitochondria] + 8 NADH [mitochondria] | several | - | ECHS1 | -
(No7) | 1.8769e-05 prot_P55084 [extracellular] + pmet_HMR_3406 [mitochondria] -> 9 acetyl-CoA [mitochondria] + 7 FADH2 [mitochondria] + 8 H+ [mitochondria] + 8 NADH [mitochondria] | several | - | HADHB | -
(No8) | 1.223e-06 prot_Q16836 [extracellular] + pmet_HMR_3406 [mitochondria] -> 9 acetyl-CoA [mitochondria] + 7 FADH2 [mitochondria] + 8 H+ [mitochondria] + 8 NADH [mitochondria] | several | - | HADH | -
(No9) | 1.8769e-05 prot_P42765 [extracellular] + pmet_HMR_3406 [mitochondria] -> 9 acetyl-CoA [mitochondria] + 7 FADH2 [mitochondria] + 8 H+ [mitochondria] + 8 NADH [mitochondria] | several | - | ACAA2 | -
(No10) | 2.8637e-08 prot_Q9H845 [extracellular] + pmet_HMR_3406 [mitochondria] -> 9 acetyl-CoA [mitochondria] + 7 FADH2 [mitochondria] + 8 H+ [mitochondria] + 8 NADH [mitochondria] | several | - | ACAD9 | -
(arm) | (9E)-octadecenoyl-CoA + 8 CoA + 7 FAD + 8 H2O + 8 NAD+ -> pmet_HMR_3407 | mitochondria | - | ACAA1 or HSD17B10 or ACADVL or HADHA or ACADM or ECHS1 or HADHB or HADH or ACAA2 or ACAD9 | -
(No1) | 1.8769e-05 prot_P09110 [extracellular] + pmet_HMR_3407 [mitochondria] -> 9 acetyl-CoA [mitochondria] + 7 FADH2 [mitochondria] + 8 H+ [mitochondria] + 8 NADH [mitochondria] | several | - | ACAA1 | -
(No2) | 1.223e-06 prot_Q99714 [extracellular] + pmet_HMR_3407 [mitochondria] -> 9 acetyl-CoA [mitochondria] + 7 FADH2 [mitochondria] + 8 H+ [mitochondria] + 8 NADH [mitochondria] | several | - | HSD17B10 | -
(No3) | 6.825e-06 prot_P49748 [extracellular] + pmet_HMR_3407 [mitochondria] -> 9 acetyl-CoA [mitochondria] + 7 FADH2 [mitochondria] + 8 H+ [mitochondria] + 8 NADH [mitochondria] | several | - | ACADVL | -
(No4) | 2.3837e-06 prot_P40939 [extracellular] + pmet_HMR_3407 [mitochondria] -> 9 acetyl-CoA [mitochondria] + 7 FADH2 [mitochondria] + 8 H+ [mitochondria] + 8 NADH [mitochondria] | several | - | HADHA | -
(No5) | 1.4468e-05 prot_P11310 [extracellular] + pmet_HMR_3407 [mitochondria] -> 9 acetyl-CoA [mitochondria] + 7 FADH2 [mitochondria] + 8 H+ [mitochondria] + 8 NADH [mitochondria] | several | - | ACADM | -
(No6) | 4.9017e-08 prot_P30084 [extracellular] + pmet_HMR_3407 [mitochondria] -> 9 acetyl-CoA [mitochondria] + 7 FADH2 [mitochondria] + 8 H+ [mitochondria] + 8 NADH [mitochondria] | several | - | ECHS1 | -
(No7) | 1.8769e-05 prot_P55084 [extracellular] + pmet_HMR_3407 [mitochondria] -> 9 acetyl-CoA [mitochondria] + 7 FADH2 [mitochondria] + 8 H+ [mitochondria] + 8 NADH [mitochondria] | several | - | HADHB | -
(No8) | 1.223e-06 prot_Q16836 [extracellular] + pmet_HMR_3407 [mitochondria] -> 9 acetyl-CoA [mitochondria] + 7 FADH2 [mitochondria] + 8 H+ [mitochondria] + 8 NADH [mitochondria] | several | - | HADH | -
(No9) | 1.8769e-05 prot_P42765 [extracellular] + pmet_HMR_3407 [mitochondria] -> 9 acetyl-CoA [mitochondria] + 7 FADH2 [mitochondria] + 8 H+ [mitochondria] + 8 NADH [mitochondria] | several | - | ACAA2 | -
(No10) | 2.8637e-08 prot_Q9H845 [extracellular] + pmet_HMR_3407 [mitochondria] -> 9 acetyl-CoA [mitochondria] + 7 FADH2 [mitochondria] + 8 H+ [mitochondria] + 8 NADH [mitochondria] | several | - | ACAD9 | -
(arm) | (7Z)-octadecenoyl-CoA + 8 CoA + 7 FAD + 8 H2O + 8 NAD+ -> pmet_HMR_3408 | mitochondria | - | ACAA1 or HSD17B10 or ACADVL or HADHA or ACADM or ECHS1 or HADHB or HADH or ACAA2 or ACAD9 | -
(No1) | 1.8769e-05 prot_P09110 [extracellular] + pmet_HMR_3408 [mitochondria] -> 9 acetyl-CoA [mitochondria] + 7 FADH2 [mitochondria] + 8 H+ [mitochondria] + 8 NADH [mitochondria] | several | - | ACAA1 | -
(No2) | 1.223e-06 prot_Q99714 [extracellular] + pmet_HMR_3408 [mitochondria] -> 9 acetyl-CoA [mitochondria] + 7 FADH2 [mitochondria] + 8 H+ [mitochondria] + 8 NADH [mitochondria] | several | - | HSD17B10 | -
(No3) | 6.825e-06 prot_P49748 [extracellular] + pmet_HMR_3408 [mitochondria] -> 9 acetyl-CoA [mitochondria] + 7 FADH2 [mitochondria] + 8 H+ [mitochondria] + 8 NADH [mitochondria] | several | - | ACADVL | -
(No4) | 2.3837e-06 prot_P40939 [extracellular] + pmet_HMR_3408 [mitochondria] -> 9 acetyl-CoA [mitochondria] + 7 FADH2 [mitochondria] + 8 H+ [mitochondria] + 8 NADH [mitochondria] | several | - | HADHA | -
(No5) | 1.4468e-05 prot_P11310 [extracellular] + pmet_HMR_3408 [mitochondria] -> 9 acetyl-CoA [mitochondria] + 7 FADH2 [mitochondria] + 8 H+ [mitochondria] + 8 NADH [mitochondria] | several | - | ACADM | -
(No6) | 4.9017e-08 prot_P30084 [extracellular] + pmet_HMR_3408 [mitochondria] -> 9 acetyl-CoA [mitochondria] + 7 FADH2 [mitochondria] + 8 H+ [mitochondria] + 8 NADH [mitochondria] | several | - | ECHS1 | -
(No7) | 1.8769e-05 prot_P55084 [extracellular] + pmet_HMR_3408 [mitochondria] -> 9 acetyl-CoA [mitochondria] + 7 FADH2 [mitochondria] + 8 H+ [mitochondria] + 8 NADH [mitochondria] | several | - | HADHB | -
(No8) | 1.223e-06 prot_Q16836 [extracellular] + pmet_HMR_3408 [mitochondria] -> 9 acetyl-CoA [mitochondria] + 7 FADH2 [mitochondria] + 8 H+ [mitochondria] + 8 NADH [mitochondria] | several | - | HADH | -
(No9) | 1.8769e-05 prot_P42765 [extracellular] + pmet_HMR_3408 [mitochondria] -> 9 acetyl-CoA [mitochondria] + 7 FADH2 [mitochondria] + 8 H+ [mitochondria] + 8 NADH [mitochondria] | several | - | ACAA2 | -
(No10) | 2.8637e-08 prot_Q9H845 [extracellular] + pmet_HMR_3408 [mitochondria] -> 9 acetyl-CoA [mitochondria] + 7 FADH2 [mitochondria] + 8 H+ [mitochondria] + 8 NADH [mitochondria] | several | - | ACAD9 | -
(arm) | (6Z,9Z)-octadecadienoyl-CoA + 8 CoA + 6 FAD + 8 H2O + 8 NAD+ -> pmet_HMR_3409 | mitochondria | - | ACAA1 or HSD17B10 or ACADVL or HADHA or ACADM or ECHS1 or HADHB or HADH or ACAA2 or ACAD9 | -
(No1) | 1.8769e-05 prot_P09110 [extracellular] + pmet_HMR_3409 [mitochondria] -> 9 acetyl-CoA [mitochondria] + 6 FADH2 [mitochondria] + 8 H+ [mitochondria] + 8 NADH [mitochondria] | several | - | ACAA1 | -
(No2) | 1.223e-06 prot_Q99714 [extracellular] + pmet_HMR_3409 [mitochondria] -> 9 acetyl-CoA [mitochondria] + 6 FADH2 [mitochondria] + 8 H+ [mitochondria] + 8 NADH [mitochondria] | several | - | HSD17B10 | -
(No3) | 6.825e-06 prot_P49748 [extracellular] + pmet_HMR_3409 [mitochondria] -> 9 acetyl-CoA [mitochondria] + 6 FADH2 [mitochondria] + 8 H+ [mitochondria] + 8 NADH [mitochondria] | several | - | ACADVL | -
(No4) | 2.3837e-06 prot_P40939 [extracellular] + pmet_HMR_3409 [mitochondria] -> 9 acetyl-CoA [mitochondria] + 6 FADH2 [mitochondria] + 8 H+ [mitochondria] + 8 NADH [mitochondria] | several | - | HADHA | -
(No5) | 1.4468e-05 prot_P11310 [extracellular] + pmet_HMR_3409 [mitochondria] -> 9 acetyl-CoA [mitochondria] + 6 FADH2 [mitochondria] + 8 H+ [mitochondria] + 8 NADH [mitochondria] | several | - | ACADM | -
(No6) | 4.9017e-08 prot_P30084 [extracellular] + pmet_HMR_3409 [mitochondria] -> 9 acetyl-CoA [mitochondria] + 6 FADH2 [mitochondria] + 8 H+ [mitochondria] + 8 NADH [mitochondria] | several | - | ECHS1 | -
(No7) | 1.8769e-05 prot_P55084 [extracellular] + pmet_HMR_3409 [mitochondria] -> 9 acetyl-CoA [mitochondria] + 6 FADH2 [mitochondria] + 8 H+ [mitochondria] + 8 NADH [mitochondria] | several | - | HADHB | -
(No8) | 1.223e-06 prot_Q16836 [extracellular] + pmet_HMR_3409 [mitochondria] -> 9 acetyl-CoA [mitochondria] + 6 FADH2 [mitochondria] + 8 H+ [mitochondria] + 8 NADH [mitochondria] | several | - | HADH | -
(No9) | 1.8769e-05 prot_P42765 [extracellular] + pmet_HMR_3409 [mitochondria] -> 9 acetyl-CoA [mitochondria] + 6 FADH2 [mitochondria] + 8 H+ [mitochondria] + 8 NADH [mitochondria] | several | - | ACAA2 | -
(No10) | 2.8637e-08 prot_Q9H845 [extracellular] + pmet_HMR_3409 [mitochondria] -> 9 acetyl-CoA [mitochondria] + 6 FADH2 [mitochondria] + 8 H+ [mitochondria] + 8 NADH [mitochondria] | several | - | ACAD9 | -
(arm) | 9-eicosenoyl-CoA + 9 CoA + 8 FAD + 9 H2O + 9 NAD+ -> pmet_HMR_3411 | mitochondria | - | ACAA1 or HSD17B10 or ACADVL or HADHA or ACADM or ECHS1 or HADHB or HADH or ACAA2 or ACAD9 | -
(No1) | 1.8769e-05 prot_P09110 [extracellular] + pmet_HMR_3411 [mitochondria] -> 10 acetyl-CoA [mitochondria] + 8 FADH2 [mitochondria] + 9 H+ [mitochondria] + 9 NADH [mitochondria] | several | - | ACAA1 | -
(No2) | 1.3759e-06 prot_Q99714 [extracellular] + pmet_HMR_3411 [mitochondria] -> 10 acetyl-CoA [mitochondria] + 8 FADH2 [mitochondria] + 9 H+ [mitochondria] + 9 NADH [mitochondria] | several | - | HSD17B10 | -
(No3) | 6.825e-06 prot_P49748 [extracellular] + pmet_HMR_3411 [mitochondria] -> 10 acetyl-CoA [mitochondria] + 8 FADH2 [mitochondria] + 9 H+ [mitochondria] + 9 NADH [mitochondria] | several | - | ACADVL | -
(No4) | 2.3837e-06 prot_P40939 [extracellular] + pmet_HMR_3411 [mitochondria] -> 10 acetyl-CoA [mitochondria] + 8 FADH2 [mitochondria] + 9 H+ [mitochondria] + 9 NADH [mitochondria] | several | - | HADHA | -
(No5) | 1.4468e-05 prot_P11310 [extracellular] + pmet_HMR_3411 [mitochondria] -> 10 acetyl-CoA [mitochondria] + 8 FADH2 [mitochondria] + 9 H+ [mitochondria] + 9 NADH [mitochondria] | several | - | ACADM | -
(No6) | 4.9017e-08 prot_P30084 [extracellular] + pmet_HMR_3411 [mitochondria] -> 10 acetyl-CoA [mitochondria] + 8 FADH2 [mitochondria] + 9 H+ [mitochondria] + 9 NADH [mitochondria] | several | - | ECHS1 | -
(No7) | 1.8769e-05 prot_P55084 [extracellular] + pmet_HMR_3411 [mitochondria] -> 10 acetyl-CoA [mitochondria] + 8 FADH2 [mitochondria] + 9 H+ [mitochondria] + 9 NADH [mitochondria] | several | - | HADHB | -
(No8) | 1.3759e-06 prot_Q16836 [extracellular] + pmet_HMR_3411 [mitochondria] -> 10 acetyl-CoA [mitochondria] + 8 FADH2 [mitochondria] + 9 H+ [mitochondria] + 9 NADH [mitochondria] | several | - | HADH | -
(No9) | 1.8769e-05 prot_P42765 [extracellular] + pmet_HMR_3411 [mitochondria] -> 10 acetyl-CoA [mitochondria] + 8 FADH2 [mitochondria] + 9 H+ [mitochondria] + 9 NADH [mitochondria] | several | - | ACAA2 | -
(No10) | 2.8637e-08 prot_Q9H845 [extracellular] + pmet_HMR_3411 [mitochondria] -> 10 acetyl-CoA [mitochondria] + 8 FADH2 [mitochondria] + 9 H+ [mitochondria] + 9 NADH [mitochondria] | several | - | ACAD9 | -
(arm) | (8Z,11Z)-eicosadienoyl-CoA + 9 CoA + 7 FAD + 9 H2O + 9 NAD+ -> pmet_HMR_3413 | mitochondria | - | ACAA1 or HSD17B10 or ACADVL or HADHA or ACADM or ECHS1 or HADHB or HADH or ACAA2 or ACAD9 | -
(No1) | 1.8769e-05 prot_P09110 [extracellular] + pmet_HMR_3413 [mitochondria] -> 10 acetyl-CoA [mitochondria] + 7 FADH2 [mitochondria] + 9 H+ [mitochondria] + 9 NADH [mitochondria] | several | - | ACAA1 | -
(No2) | 1.3759e-06 prot_Q99714 [extracellular] + pmet_HMR_3413 [mitochondria] -> 10 acetyl-CoA [mitochondria] + 7 FADH2 [mitochondria] + 9 H+ [mitochondria] + 9 NADH [mitochondria] | several | - | HSD17B10 | -
(No3) | 6.825e-06 prot_P49748 [extracellular] + pmet_HMR_3413 [mitochondria] -> 10 acetyl-CoA [mitochondria] + 7 FADH2 [mitochondria] + 9 H+ [mitochondria] + 9 NADH [mitochondria] | several | - | ACADVL | -
(No4) | 2.3837e-06 prot_P40939 [extracellular] + pmet_HMR_3413 [mitochondria] -> 10 acetyl-CoA [mitochondria] + 7 FADH2 [mitochondria] + 9 H+ [mitochondria] + 9 NADH [mitochondria] | several | - | HADHA | -
(No5) | 1.4468e-05 prot_P11310 [extracellular] + pmet_HMR_3413 [mitochondria] -> 10 acetyl-CoA [mitochondria] + 7 FADH2 [mitochondria] + 9 H+ [mitochondria] + 9 NADH [mitochondria] | several | - | ACADM | -
(No6) | 4.9017e-08 prot_P30084 [extracellular] + pmet_HMR_3413 [mitochondria] -> 10 acetyl-CoA [mitochondria] + 7 FADH2 [mitochondria] + 9 H+ [mitochondria] + 9 NADH [mitochondria] | several | - | ECHS1 | -
(No7) | 1.8769e-05 prot_P55084 [extracellular] + pmet_HMR_3413 [mitochondria] -> 10 acetyl-CoA [mitochondria] + 7 FADH2 [mitochondria] + 9 H+ [mitochondria] + 9 NADH [mitochondria] | several | - | HADHB | -
(No8) | 1.3759e-06 prot_Q16836 [extracellular] + pmet_HMR_3413 [mitochondria] -> 10 acetyl-CoA [mitochondria] + 7 FADH2 [mitochondria] + 9 H+ [mitochondria] + 9 NADH [mitochondria] | several | - | HADH | -
(No9) | 1.8769e-05 prot_P42765 [extracellular] + pmet_HMR_3413 [mitochondria] -> 10 acetyl-CoA [mitochondria] + 7 FADH2 [mitochondria] + 9 H+ [mitochondria] + 9 NADH [mitochondria] | several | - | ACAA2 | -
(No10) | 2.8637e-08 prot_Q9H845 [extracellular] + pmet_HMR_3413 [mitochondria] -> 10 acetyl-CoA [mitochondria] + 7 FADH2 [mitochondria] + 9 H+ [mitochondria] + 9 NADH [mitochondria] | several | - | ACAD9 | -
(arm) | (5Z,8Z,11Z)-eicosatrienoyl-CoA + 9 CoA + 6 FAD + 9 H2O + 9 NAD+ -> pmet_HMR_3414 | mitochondria | - | ACAA1 or HSD17B10 or ACADVL or HADHA or ACADM or ECHS1 or HADHB or HADH or ACAA2 or ACAD9 | -
(No1) | 1.8769e-05 prot_P09110 [extracellular] + pmet_HMR_3414 [mitochondria] -> 10 acetyl-CoA [mitochondria] + 6 FADH2 [mitochondria] + 9 H+ [mitochondria] + 9 NADH [mitochondria] | several | - | ACAA1 | -
(No2) | 1.3759e-06 prot_Q99714 [extracellular] + pmet_HMR_3414 [mitochondria] -> 10 acetyl-CoA [mitochondria] + 6 FADH2 [mitochondria] + 9 H+ [mitochondria] + 9 NADH [mitochondria] | several | - | HSD17B10 | -
(No3) | 6.825e-06 prot_P49748 [extracellular] + pmet_HMR_3414 [mitochondria] -> 10 acetyl-CoA [mitochondria] + 6 FADH2 [mitochondria] + 9 H+ [mitochondria] + 9 NADH [mitochondria] | several | - | ACADVL | -
(No4) | 2.3837e-06 prot_P40939 [extracellular] + pmet_HMR_3414 [mitochondria] -> 10 acetyl-CoA [mitochondria] + 6 FADH2 [mitochondria] + 9 H+ [mitochondria] + 9 NADH [mitochondria] | several | - | HADHA | -
(No5) | 1.4468e-05 prot_P11310 [extracellular] + pmet_HMR_3414 [mitochondria] -> 10 acetyl-CoA [mitochondria] + 6 FADH2 [mitochondria] + 9 H+ [mitochondria] + 9 NADH [mitochondria] | several | - | ACADM | -
(No6) | 4.9017e-08 prot_P30084 [extracellular] + pmet_HMR_3414 [mitochondria] -> 10 acetyl-CoA [mitochondria] + 6 FADH2 [mitochondria] + 9 H+ [mitochondria] + 9 NADH [mitochondria] | several | - | ECHS1 | -
(No7) | 1.8769e-05 prot_P55084 [extracellular] + pmet_HMR_3414 [mitochondria] -> 10 acetyl-CoA [mitochondria] + 6 FADH2 [mitochondria] + 9 H+ [mitochondria] + 9 NADH [mitochondria] | several | - | HADHB | -
(No8) | 1.3759e-06 prot_Q16836 [extracellular] + pmet_HMR_3414 [mitochondria] -> 10 acetyl-CoA [mitochondria] + 6 FADH2 [mitochondria] + 9 H+ [mitochondria] + 9 NADH [mitochondria] | several | - | HADH | -
(No9) | 1.8769e-05 prot_P42765 [extracellular] + pmet_HMR_3414 [mitochondria] -> 10 acetyl-CoA [mitochondria] + 6 FADH2 [mitochondria] + 9 H+ [mitochondria] + 9 NADH [mitochondria] | several | - | ACAA2 | -
(No10) | 2.8637e-08 prot_Q9H845 [extracellular] + pmet_HMR_3414 [mitochondria] -> 10 acetyl-CoA [mitochondria] + 6 FADH2 [mitochondria] + 9 H+ [mitochondria] + 9 NADH [mitochondria] | several | - | ACAD9 | -
(arm) | (11Z)-docosenoyl-CoA + 10 CoA + 9 FAD + 10 H2O + 10 NAD+ -> pmet_HMR_3416 | mitochondria | - | ACAA1 or HSD17B10 or ACADVL or HADHA or ACADM or ECHS1 or HADHB or HADH or ACAA2 or ACAD9 | -
(No1) | 1.8769e-05 prot_P09110 [extracellular] + pmet_HMR_3416 [mitochondria] -> 11 acetyl-CoA [mitochondria] + 9 FADH2 [mitochondria] + 10 H+ [mitochondria] + 10 NADH [mitochondria] | several | - | ACAA1 | -
(No2) | 1.5288e-06 prot_Q99714 [extracellular] + pmet_HMR_3416 [mitochondria] -> 11 acetyl-CoA [mitochondria] + 9 FADH2 [mitochondria] + 10 H+ [mitochondria] + 10 NADH [mitochondria] | several | - | HSD17B10 | -
(No3) | 6.825e-06 prot_P49748 [extracellular] + pmet_HMR_3416 [mitochondria] -> 11 acetyl-CoA [mitochondria] + 9 FADH2 [mitochondria] + 10 H+ [mitochondria] + 10 NADH [mitochondria] | several | - | ACADVL | -
(No4) | 2.3837e-06 prot_P40939 [extracellular] + pmet_HMR_3416 [mitochondria] -> 11 acetyl-CoA [mitochondria] + 9 FADH2 [mitochondria] + 10 H+ [mitochondria] + 10 NADH [mitochondria] | several | - | HADHA | -
(No5) | 1.4468e-05 prot_P11310 [extracellular] + pmet_HMR_3416 [mitochondria] -> 11 acetyl-CoA [mitochondria] + 9 FADH2 [mitochondria] + 10 H+ [mitochondria] + 10 NADH [mitochondria] | several | - | ACADM | -
(No6) | 4.9017e-08 prot_P30084 [extracellular] + pmet_HMR_3416 [mitochondria] -> 11 acetyl-CoA [mitochondria] + 9 FADH2 [mitochondria] + 10 H+ [mitochondria] + 10 NADH [mitochondria] | several | - | ECHS1 | -
(No7) | 1.8769e-05 prot_P55084 [extracellular] + pmet_HMR_3416 [mitochondria] -> 11 acetyl-CoA [mitochondria] + 9 FADH2 [mitochondria] + 10 H+ [mitochondria] + 10 NADH [mitochondria] | several | - | HADHB | -
(No8) | 1.5288e-06 prot_Q16836 [extracellular] + pmet_HMR_3416 [mitochondria] -> 11 acetyl-CoA [mitochondria] + 9 FADH2 [mitochondria] + 10 H+ [mitochondria] + 10 NADH [mitochondria] | several | - | HADH | -
(No9) | 1.8769e-05 prot_P42765 [extracellular] + pmet_HMR_3416 [mitochondria] -> 11 acetyl-CoA [mitochondria] + 9 FADH2 [mitochondria] + 10 H+ [mitochondria] + 10 NADH [mitochondria] | several | - | ACAA2 | -
(No10) | 2.8637e-08 prot_Q9H845 [extracellular] + pmet_HMR_3416 [mitochondria] -> 11 acetyl-CoA [mitochondria] + 9 FADH2 [mitochondria] + 10 H+ [mitochondria] + 10 NADH [mitochondria] | several | - | ACAD9 | -

Subsystem: Beta oxidation of even-chain fatty acids (mitochondrial)